One subsystem of Leaf33 (apachecolab/GEM-Generation-Pipeline), a genome-scale metabolic model of an organism or community that the file does not name: 21 reactions and 15 genes.

1. 5-dehydro-D-gluconate reductase, EC 1.1.1.69
   5-Dehydro-D-gluconate + H+ + NADPH → D-Gluconate + NADP+  (cytosol)
   Genes: WP_056421581.1

2. Gluconokinase
   ATP + D-Gluconate → 6-Phospho-D-gluconate + ADP + H+  (cytosol)

3. 6-phosphogluconate dehydratase, EC 4.2.1.12
   6-Phospho-D-gluconate → 2-Dehydro-3-deoxy-D-gluconate 6-phosphate + H_2O  (cytosol)
   Genes: WP_056424973.1

4. 2-dehydro-3-deoxy-phosphogluconate aldolase, EC 4.1.2.14, 4.1.2.55
   2-Dehydro-3-deoxy-D-gluconate 6-phosphate → Glyceraldehyde 3-phosphate + Pyruvate  (cytosol)
   Genes: WP_056424977.1

5. Transaldolase, EC 2.2.1.2
   Glyceraldehyde 3-phosphate + Sedoheptulose 7-phosphate ⇌ D-Erythrose 4-phosphate + D-Fructose 6-phosphate  (cytosol)
   Genes: WP_056422067.1

6. Sedoheptulose 1,7-bisphosphate D-glyceraldehyde-3-phosphate-lyase, EC 4.1.2.13
   Sedoheptulose 1,7-bisphosphate ⇌ Dihydroxyacetone phosphate + D-Erythrose 4-phosphate  (cytosol)
   Genes: WP_056424368.1

7. Transketolase, EC 2.2.1.1
   D-Erythrose 4-phosphate + D-Xylulose 5-phosphate ⇌ D-Fructose 6-phosphate + Glyceraldehyde 3-phosphate  (cytosol)
   Genes: WP_056424351.1

8. Transketolase, EC 2.2.1.1
   Alpha-D-Ribose 5-phosphate + D-Xylulose 5-phosphate ⇌ Glyceraldehyde 3-phosphate + Sedoheptulose 7-phosphate  (cytosol)
   Genes: WP_056424351.1

9. Hydrolysis of glycylphenylalanine, EC 3.4.11.2
   Glycylphenylalanine + H_2O → Glycine + L-Phenylalanine  (cytosol)
   Genes: WP_056424841.1 or WP_156347115.1

10. 6-phosphogluconolactonase, EC 3.1.1.31
   6-phospho-D-glucono-1,5-lactone + H_2O → 6-Phospho-D-gluconate + H+  (cytosol)
   Genes: WP_056424969.1

11. Deoxyribokinase
   ATP + Deoxyribose → 2-Deoxy-D-ribose 5-phosphate + ADP + H+  (cytosol)

12. Deoxyribose-phosphate aldolase, EC 4.1.2.4
   2-Deoxy-D-ribose 5-phosphate → Acetaldehyde + Glyceraldehyde 3-phosphate  (cytosol)

13. Beta-D-Glucose-6-phosphate NADP+ 1-oxoreductase, EC 1.1.1.363, 1.1.1.49
   Beta D glucose 6 phosphate + NADP+ → 6-phospho-D-glucono-1,5-lactone + H+ + NADPH  (cytosol)
   Genes: WP_082441863.1

14. Glucose 6-phosphate dehydrogenase, EC 1.1.1.363, 1.1.1.49
   D-Glucose 6-phosphate + NADP+ ⇌ 6-phospho-D-glucono-1,5-lactone + H+ + NADPH  (cytosol)
   Genes: WP_082441863.1

15. Glucose dehydrogenase (ubiquinone-8 as acceptor) (periplasm)
   D-Glucose [periplasm] + H_2O [periplasm] + Ubiquinone-8 [cytosol] → D-Gluconate [periplasm] + H+ [periplasm] + Ubiquinol-8 [cytosol]
   Genes: WP_056421791.1

16. Phosphopentomutase, EC 5.4.2.2, 5.4.2.7
   Alpha-D-Ribose 1-phosphate ⇌ Alpha-D-Ribose 5-phosphate  (cytosol)
   Genes: WP_056421893.1

17. Phosphoribosylpyrophosphate synthetase, EC 2.7.6.1
   ATP + Alpha-D-Ribose 5-phosphate ⇌ AMP + H+ + 5-Phospho-alpha-D-ribose 1-diphosphate  (cytosol)
   Genes: WP_056421504.1

18. Ribose-5-phosphate isomerase, EC 5.3.1.6
   Alpha-D-Ribose 5-phosphate ⇌ D-Ribulose 5-phosphate  (cytosol)
   Genes: WP_056423064.1

19. Ribulose 5-phosphate 3-epimerase, EC 5.1.3.1
   D-Ribulose 5-phosphate ⇌ D-Xylulose 5-phosphate  (cytosol)
   Genes: WP_056422003.1

20. D-ribulokinase (reversible)
   ATP + D-Ribulose → ADP + H+ + D-Ribulose 5-phosphate  (cytosol)

21. Xylulokinase, EC 2.7.1.17
   ATP + xylu D c → ADP + H+ + D-Xylulose 5-phosphate  (cytosol)

Genes: WP_056421581.1, WP_056424977.1, WP_056424973.1, WP_056424368.1, WP_082441863.1, WP_056421791.1, WP_056424841.1, WP_156347115.1, WP_056424969.1, WP_056421893.1, WP_056421504.1, WP_056422003.1, WP_056423064.1, WP_056422067.1, WP_056424351.1

Subsystem: Pentose phosphate pathway